# De Novo Triacylglycerol Biosynthesis TG(18:0/16:0/22:4(7Z,10Z,13Z,16Z)) (SMP0152218)

Organism: Bos taurus
Category: Metabolite Pathway / Metabolic
Propagated by homology from SMP0018302

## Summary
A triglyceride (TG, triacylglycerol, TAG, or triacylglyceride) is an ester derived from glycerol and three fatty acids. Triglycerides are the main constituents of body fat in humans and other animals, as well as vegetable fat. They are also present in the blood to enable the bidirectional transference of adipose fat and blood glucose from the liver, and are a major component of human skin oils. (Wikipedia) De novo biosynthesis of triglycerides is also known as the phosphatidic acid pathway, and it is mainly associated with the liver and adipose tissue. All membrane-localized enzymes are coloured dark green in the image. First, dihydroxyacetone phosphate (or glycerone phosphate) from glycolysis is used by the cytosolic enzyme glycerol-3-phosphate dehydrogenase [NAD(+)] to synthesize sn-glycerol 3-phosphate. Second, the mitochondrial outer membrane enzyme glycerol-3-phosphate acyltransferase esterifies an acyl-group to the sn-1 position of sn-glycerol 3-phosphate to form 1-acyl-sn-glycerol 3-phosphate (lysophosphatidic acid or LPA). The next three steps are localized to the endoplasmic reticulum membrane. The enzyme 1-acyl-sn-glycerol-3-phosphate acyltransferase converts LPA into phosphatidic acid (1,2-diacyl-sn-glycerol 3-phosphate) by esterifying an acyl-group to the sn-2 position of the glycerol backbone. Next, magnesium-dependent phosphatidate phosphatase catalyzes the conversion of phosphatidic acid into diacylglycerol. Last, the enzyme diacylglycerol O-acyltransferase synthesizes triacylglycerol from diacylglycerol and a fatty acyl-CoA.

## Proteins
Glycerol-3-phosphate dehydrogenase [NAD(+)], cytoplasmic (GPD1, Q5EA88)

## Metabolites
Adrenoyl-CoA; Coenzyme A; DG(18:0/16:0/0:0); Dihydroxyacetone phosphate; Glycerol 3-phosphate; Hydrogen Ion; LysoPA(18:0/0:0); NAD; NADH; PA(18:0/16:0); Phosphate; Stearoyl-CoA; TG(18:0/16:0/22:4(7Z,10Z,13Z,16Z)); Water

## Reactions among these elements
1. PA(18:0/16:0) + Water => DG(18:0/16:0/0:0) + Phosphate; enzyme: Phosphatidate phosphatase
2. DG(18:0/16:0/0:0) + Adrenoyl-CoA => TG(18:0/16:0/22:4(7Z,10Z,13Z,16Z)) + Coenzyme A; enzyme: Diacylglycerol O-acyltransferase
3. Dihydroxyacetone phosphate + NADH => Glycerol 3-phosphate + NAD; enzyme: Glycerol-3-phosphate dehydrogenase [NAD(+)], cytoplasmic (GPD1)
4. Stearoyl-CoA + Glycerol 3-phosphate => Coenzyme A + LysoPA(18:0/0:0); enzyme: Glycerol-3-phosphate acyltransferase (GNPAT), glycerol-3-phosphate acyltransferase

## References
PMID 16305752, PMID 16276094, PMID 11860120, PMID 19393038, PMID 11827942, PMID 12077321